Organism: Homo sapiens

Pathways:
De Novo Triacylglycerol Biosynthesis TG(i-21:0/a-13:0/12:0) (SMP41086); De Novo Triacylglycerol Biosynthesis TG(i-21:0/a-13:0/13:0) (SMP41087); De Novo Triacylglycerol Biosynthesis TG(i-21:0/a-13:0/14:0) (SMP41088); De Novo Triacylglycerol Biosynthesis TG(i-21:0/a-13:0/15:0) (SMP41089); De Novo Triacylglycerol Biosynthesis TG(i-21:0/a-13:0/16:0) (SMP41090); De Novo Triacylglycerol Biosynthesis TG(i-21:0/a-13:0/17:0) (SMP41091); De Novo Triacylglycerol Biosynthesis TG(i-21:0/a-13:0/18:0) (SMP41092); De Novo Triacylglycerol Biosynthesis TG(i-21:0/a-13:0/19:0) (SMP41093); De Novo Triacylglycerol Biosynthesis TG(i-21:0/a-13:0/20:0) (SMP41094); De Novo Triacylglycerol Biosynthesis TG(i-21:0/a-13:0/21:0) (SMP41095); De Novo Triacylglycerol Biosynthesis TG(i-21:0/a-13:0/22:0) (SMP41096); De Novo Triacylglycerol Biosynthesis TG(i-21:0/a-13:0/8:0) (SMP41097); De Novo Triacylglycerol Biosynthesis TG(i-21:0/a-13:0/a-13:0) (SMP41098); De Novo Triacylglycerol Biosynthesis TG(i-21:0/a-13:0/a-15:0) (SMP41099); De Novo Triacylglycerol Biosynthesis TG(i-21:0/a-13:0/a-17:0) (SMP41100); De Novo Triacylglycerol Biosynthesis TG(i-21:0/a-13:0/a-21:0) (SMP41101); De Novo Triacylglycerol Biosynthesis TG(i-21:0/a-13:0/a-25:0) (SMP41102); De Novo Triacylglycerol Biosynthesis TG(i-21:0/a-13:0/i-12:0) (SMP41103); De Novo Triacylglycerol Biosynthesis TG(i-21:0/a-13:0/i-13:0) (SMP41104); De Novo Triacylglycerol Biosynthesis TG(i-21:0/a-13:0/i-14:0) (SMP41105); De Novo Triacylglycerol Biosynthesis TG(i-21:0/a-13:0/i-15:0) (SMP41106); De Novo Triacylglycerol Biosynthesis TG(i-21:0/a-13:0/i-16:0) (SMP41107); De Novo Triacylglycerol Biosynthesis TG(i-21:0/a-13:0/i-17:0) (SMP41108); De Novo Triacylglycerol Biosynthesis TG(i-21:0/a-13:0/i-18:0) (SMP41109); De Novo Triacylglycerol Biosynthesis TG(i-21:0/a-13:0/i-19:0) (SMP41110); De Novo Triacylglycerol Biosynthesis TG(i-21:0/a-13:0/i-20:0) (SMP41111); De Novo Triacylglycerol Biosynthesis TG(i-21:0/a-13:0/i-22:0) (SMP41112); De Novo Triacylglycerol Biosynthesis TG(i-21:0/a-13:0/i-24:0) (SMP41113); De Novo Triacylglycerol Biosynthesis TG(i-21:0/a-15:0/10:0) (SMP41114); De Novo Triacylglycerol Biosynthesis TG(i-21:0/a-15:0/12:0) (SMP41115); De Novo Triacylglycerol Biosynthesis TG(i-21:0/a-15:0/13:0) (SMP41116); De Novo Triacylglycerol Biosynthesis TG(i-21:0/a-15:0/14:0) (SMP41117); De Novo Triacylglycerol Biosynthesis TG(i-21:0/a-15:0/15:0) (SMP41118); De Novo Triacylglycerol Biosynthesis TG(i-21:0/a-15:0/16:0) (SMP41119); De Novo Triacylglycerol Biosynthesis TG(i-21:0/a-15:0/17:0) (SMP41120); De Novo Triacylglycerol Biosynthesis TG(i-21:0/a-15:0/18:0) (SMP41121); De Novo Triacylglycerol Biosynthesis TG(i-21:0/a-15:0/19:0) (SMP41122); De Novo Triacylglycerol Biosynthesis TG(i-21:0/a-15:0/20:0) (SMP41123); De Novo Triacylglycerol Biosynthesis TG(i-21:0/a-15:0/21:0) (SMP41124); De Novo Triacylglycerol Biosynthesis TG(i-21:0/a-15:0/22:0) (SMP41125); De Novo Triacylglycerol Biosynthesis TG(i-21:0/a-15:0/8:0) (SMP41126); De Novo Triacylglycerol Biosynthesis TG(i-21:0/a-15:0/a-13:0) (SMP41127); De Novo Triacylglycerol Biosynthesis TG(i-21:0/a-15:0/a-15:0) (SMP41128); De Novo Triacylglycerol Biosynthesis TG(i-21:0/a-15:0/a-17:0) (SMP41129); De Novo Triacylglycerol Biosynthesis TG(i-21:0/a-15:0/a-21:0) (SMP41130); De Novo Triacylglycerol Biosynthesis TG(i-21:0/a-15:0/a-25:0) (SMP41131); De Novo Triacylglycerol Biosynthesis TG(i-21:0/a-15:0/i-12:0) (SMP41132); De Novo Triacylglycerol Biosynthesis TG(i-21:0/a-15:0/i-13:0) (SMP41133); De Novo Triacylglycerol Biosynthesis TG(i-21:0/a-15:0/i-14:0) (SMP41134); De Novo Triacylglycerol Biosynthesis TG(i-21:0/a-15:0/i-15:0) (SMP41135); De Novo Triacylglycerol Biosynthesis TG(i-21:0/a-15:0/i-16:0) (SMP41136); De Novo Triacylglycerol Biosynthesis TG(i-21:0/a-15:0/i-17:0) (SMP41137); De Novo Triacylglycerol Biosynthesis TG(i-21:0/a-15:0/i-18:0) (SMP41138); De Novo Triacylglycerol Biosynthesis TG(i-21:0/a-15:0/i-19:0) (SMP41139); De Novo Triacylglycerol Biosynthesis TG(i-21:0/a-15:0/i-20:0) (SMP41140); De Novo Triacylglycerol Biosynthesis TG(i-21:0/a-15:0/i-22:0) (SMP41141); De Novo Triacylglycerol Biosynthesis TG(i-21:0/a-15:0/i-24:0) (SMP41142); De Novo Triacylglycerol Biosynthesis TG(i-21:0/a-17:0/10:0) (SMP41143); De Novo Triacylglycerol Biosynthesis TG(i-21:0/a-17:0/12:0) (SMP41144); De Novo Triacylglycerol Biosynthesis TG(i-21:0/a-17:0/13:0) (SMP41145); De Novo Triacylglycerol Biosynthesis TG(i-21:0/a-17:0/14:0) (SMP41146); De Novo Triacylglycerol Biosynthesis TG(i-21:0/a-17:0/15:0) (SMP41147); De Novo Triacylglycerol Biosynthesis TG(i-21:0/a-17:0/16:0) (SMP41148); De Novo Triacylglycerol Biosynthesis TG(i-21:0/a-17:0/17:0) (SMP41149); De Novo Triacylglycerol Biosynthesis TG(i-21:0/a-17:0/18:0) (SMP41150); De Novo Triacylglycerol Biosynthesis TG(i-21:0/a-17:0/19:0) (SMP41151); De Novo Triacylglycerol Biosynthesis TG(i-21:0/a-17:0/20:0) (SMP41152); De Novo Triacylglycerol Biosynthesis TG(i-21:0/a-17:0/21:0) (SMP41153); De Novo Triacylglycerol Biosynthesis TG(i-21:0/a-17:0/22:0) (SMP41154); De Novo Triacylglycerol Biosynthesis TG(i-21:0/a-17:0/8:0) (SMP41155); De Novo Triacylglycerol Biosynthesis TG(i-21:0/a-17:0/a-13:0) (SMP41156); De Novo Triacylglycerol Biosynthesis TG(i-21:0/a-17:0/a-15:0) (SMP41157); De Novo Triacylglycerol Biosynthesis TG(i-21:0/a-17:0/a-17:0) (SMP41158); De Novo Triacylglycerol Biosynthesis TG(i-21:0/a-17:0/a-21:0) (SMP41159); De Novo Triacylglycerol Biosynthesis TG(i-21:0/a-17:0/a-25:0) (SMP41160); De Novo Triacylglycerol Biosynthesis TG(i-21:0/a-17:0/i-12:0) (SMP41161); De Novo Triacylglycerol Biosynthesis TG(i-21:0/a-17:0/i-13:0) (SMP41162); De Novo Triacylglycerol Biosynthesis TG(i-21:0/a-17:0/i-14:0) (SMP41163); De Novo Triacylglycerol Biosynthesis TG(i-21:0/a-17:0/i-15:0) (SMP41164); De Novo Triacylglycerol Biosynthesis TG(i-21:0/a-17:0/i-16:0) (SMP41165); De Novo Triacylglycerol Biosynthesis TG(i-21:0/a-17:0/i-17:0) (SMP41166); De Novo Triacylglycerol Biosynthesis TG(i-21:0/a-17:0/i-18:0) (SMP41167); De Novo Triacylglycerol Biosynthesis TG(i-21:0/a-17:0/i-19:0) (SMP41168); De Novo Triacylglycerol Biosynthesis TG(i-21:0/a-17:0/i-20:0) (SMP41169); De Novo Triacylglycerol Biosynthesis TG(i-21:0/a-17:0/i-22:0) (SMP41170); De Novo Triacylglycerol Biosynthesis TG(i-21:0/a-17:0/i-24:0) (SMP41171); De Novo Triacylglycerol Biosynthesis TG(i-21:0/a-21:0/10:0) (SMP41172); De Novo Triacylglycerol Biosynthesis TG(i-21:0/a-21:0/12:0) (SMP41173); De Novo Triacylglycerol Biosynthesis TG(i-21:0/a-21:0/13:0) (SMP41174); De Novo Triacylglycerol Biosynthesis TG(i-21:0/a-21:0/14:0) (SMP41175); De Novo Triacylglycerol Biosynthesis TG(i-21:0/a-21:0/15:0) (SMP41176); De Novo Triacylglycerol Biosynthesis TG(i-21:0/a-21:0/16:0) (SMP41177); De Novo Triacylglycerol Biosynthesis TG(i-21:0/a-21:0/17:0) (SMP41178); De Novo Triacylglycerol Biosynthesis TG(i-21:0/a-21:0/18:0) (SMP41179); De Novo Triacylglycerol Biosynthesis TG(i-21:0/a-21:0/19:0) (SMP41180); De Novo Triacylglycerol Biosynthesis TG(i-21:0/a-21:0/20:0) (SMP41181); De Novo Triacylglycerol Biosynthesis TG(i-21:0/a-21:0/21:0) (SMP41182); De Novo Triacylglycerol Biosynthesis TG(i-21:0/a-21:0/22:0) (SMP41183); De Novo Triacylglycerol Biosynthesis TG(i-21:0/a-21:0/8:0) (SMP41184); De Novo Triacylglycerol Biosynthesis TG(i-21:0/a-21:0/a-13:0) (SMP41185); De Novo Triacylglycerol Biosynthesis TG(i-21:0/a-21:0/a-15:0) (SMP41186); De Novo Triacylglycerol Biosynthesis TG(i-21:0/a-21:0/a-17:0) (SMP41187); De Novo Triacylglycerol Biosynthesis TG(i-21:0/a-21:0/a-21:0) (SMP41188); De Novo Triacylglycerol Biosynthesis TG(i-21:0/a-21:0/a-25:0) (SMP41189); De Novo Triacylglycerol Biosynthesis TG(i-21:0/a-21:0/i-12:0) (SMP41190); De Novo Triacylglycerol Biosynthesis TG(i-21:0/a-21:0/i-13:0) (SMP41191); De Novo Triacylglycerol Biosynthesis TG(i-21:0/a-21:0/i-14:0) (SMP41192); De Novo Triacylglycerol Biosynthesis TG(i-21:0/a-21:0/i-15:0) (SMP41193); De Novo Triacylglycerol Biosynthesis TG(i-21:0/a-21:0/i-16:0) (SMP41194); De Novo Triacylglycerol Biosynthesis TG(i-21:0/a-21:0/i-17:0) (SMP41195); De Novo Triacylglycerol Biosynthesis TG(i-21:0/a-21:0/i-18:0) (SMP41196); De Novo Triacylglycerol Biosynthesis TG(i-21:0/a-21:0/i-19:0) (SMP41197); De Novo Triacylglycerol Biosynthesis TG(i-21:0/a-21:0/i-20:0) (SMP41198); De Novo Triacylglycerol Biosynthesis TG(i-21:0/a-21:0/i-22:0) (SMP41199); De Novo Triacylglycerol Biosynthesis TG(i-21:0/a-21:0/i-24:0) (SMP41200); De Novo Triacylglycerol Biosynthesis TG(i-21:0/a-25:0/10:0) (SMP41201); De Novo Triacylglycerol Biosynthesis TG(i-21:0/a-25:0/12:0) (SMP41202); De Novo Triacylglycerol Biosynthesis TG(i-21:0/a-25:0/13:0) (SMP41203); De Novo Triacylglycerol Biosynthesis TG(i-21:0/a-25:0/14:0) (SMP41204); De Novo Triacylglycerol Biosynthesis TG(i-21:0/a-25:0/15:0) (SMP41205); De Novo Triacylglycerol Biosynthesis TG(i-21:0/a-25:0/16:0) (SMP41206); De Novo Triacylglycerol Biosynthesis TG(i-21:0/a-25:0/17:0) (SMP41207); De Novo Triacylglycerol Biosynthesis TG(i-21:0/a-25:0/18:0) (SMP41208); De Novo Triacylglycerol Biosynthesis TG(i-21:0/a-25:0/19:0) (SMP41209); De Novo Triacylglycerol Biosynthesis TG(i-21:0/a-25:0/20:0) (SMP41210); De Novo Triacylglycerol Biosynthesis TG(i-21:0/a-25:0/21:0) (SMP41211); De Novo Triacylglycerol Biosynthesis TG(i-21:0/a-25:0/22:0) (SMP41212); De Novo Triacylglycerol Biosynthesis TG(i-21:0/a-25:0/8:0) (SMP41213); De Novo Triacylglycerol Biosynthesis TG(i-21:0/a-25:0/a-13:0) (SMP41214); De Novo Triacylglycerol Biosynthesis TG(i-21:0/a-25:0/a-15:0) (SMP41215); De Novo Triacylglycerol Biosynthesis TG(i-21:0/a-25:0/a-17:0) (SMP41216); De Novo Triacylglycerol Biosynthesis TG(i-21:0/a-25:0/a-21:0) (SMP41217); De Novo Triacylglycerol Biosynthesis TG(i-21:0/a-25:0/a-25:0) (SMP41218); De Novo Triacylglycerol Biosynthesis TG(i-21:0/a-25:0/i-12:0) (SMP41219); De Novo Triacylglycerol Biosynthesis TG(i-21:0/a-25:0/i-13:0) (SMP41220); De Novo Triacylglycerol Biosynthesis TG(i-21:0/a-25:0/i-14:0) (SMP41221); De Novo Triacylglycerol Biosynthesis TG(i-21:0/a-25:0/i-15:0) (SMP41222); De Novo Triacylglycerol Biosynthesis TG(i-21:0/a-25:0/i-16:0) (SMP41223); De Novo Triacylglycerol Biosynthesis TG(i-21:0/a-25:0/i-17:0) (SMP41224); De Novo Triacylglycerol Biosynthesis TG(i-21:0/a-25:0/i-18:0) (SMP41225); De Novo Triacylglycerol Biosynthesis TG(i-21:0/a-25:0/i-19:0) (SMP41226); De Novo Triacylglycerol Biosynthesis TG(i-21:0/a-25:0/i-20:0) (SMP41227); De Novo Triacylglycerol Biosynthesis TG(i-21:0/a-25:0/i-22:0) (SMP41228); De Novo Triacylglycerol Biosynthesis TG(i-21:0/a-25:0/i-24:0) (SMP41229); De Novo Triacylglycerol Biosynthesis TG(i-21:0/i-12:0/10:0) (SMP41230); De Novo Triacylglycerol Biosynthesis TG(i-21:0/i-12:0/12:0) (SMP41231); De Novo Triacylglycerol Biosynthesis TG(i-21:0/i-12:0/13:0) (SMP41232); De Novo Triacylglycerol Biosynthesis TG(i-21:0/i-12:0/14:0) (SMP41233); De Novo Triacylglycerol Biosynthesis TG(i-21:0/i-12:0/15:0) (SMP41234); De Novo Triacylglycerol Biosynthesis TG(i-21:0/i-12:0/16:0) (SMP41235); De Novo Triacylglycerol Biosynthesis TG(i-21:0/i-12:0/17:0) (SMP41236); De Novo Triacylglycerol Biosynthesis TG(i-21:0/i-12:0/18:0) (SMP41237); De Novo Triacylglycerol Biosynthesis TG(i-21:0/i-12:0/19:0) (SMP41238); De Novo Triacylglycerol Biosynthesis TG(i-21:0/i-12:0/20:0) (SMP41239); De Novo Triacylglycerol Biosynthesis TG(i-21:0/i-12:0/21:0) (SMP41240); De Novo Triacylglycerol Biosynthesis TG(i-21:0/i-12:0/22:0) (SMP41241); De Novo Triacylglycerol Biosynthesis TG(i-21:0/i-12:0/8:0) (SMP41242); De Novo Triacylglycerol Biosynthesis TG(i-21:0/i-12:0/a-13:0) (SMP41243); De Novo Triacylglycerol Biosynthesis TG(i-21:0/i-12:0/a-15:0) (SMP41244); De Novo Triacylglycerol Biosynthesis TG(i-21:0/i-12:0/a-17:0) (SMP41245); De Novo Triacylglycerol Biosynthesis TG(i-21:0/i-12:0/a-21:0) (SMP41246); De Novo Triacylglycerol Biosynthesis TG(i-21:0/i-12:0/a-25:0) (SMP41247); De Novo Triacylglycerol Biosynthesis TG(i-21:0/i-12:0/i-12:0) (SMP41248); De Novo Triacylglycerol Biosynthesis TG(i-21:0/i-12:0/i-13:0) (SMP41249); De Novo Triacylglycerol Biosynthesis TG(i-21:0/i-12:0/i-14:0) (SMP41250); De Novo Triacylglycerol Biosynthesis TG(i-21:0/i-12:0/i-15:0) (SMP41251); De Novo Triacylglycerol Biosynthesis TG(i-21:0/i-12:0/i-16:0) (SMP41252); De Novo Triacylglycerol Biosynthesis TG(i-21:0/i-12:0/i-17:0) (SMP41253); De Novo Triacylglycerol Biosynthesis TG(i-21:0/i-12:0/i-18:0) (SMP41254); De Novo Triacylglycerol Biosynthesis TG(i-21:0/i-12:0/i-19:0) (SMP41255); De Novo Triacylglycerol Biosynthesis TG(i-21:0/i-12:0/i-20:0) (SMP41256); De Novo Triacylglycerol Biosynthesis TG(i-21:0/i-12:0/i-22:0) (SMP41257); De Novo Triacylglycerol Biosynthesis TG(i-21:0/i-12:0/i-24:0) (SMP41258); De Novo Triacylglycerol Biosynthesis TG(i-21:0/i-13:0/10:0) (SMP41259); De Novo Triacylglycerol Biosynthesis TG(i-21:0/i-13:0/12:0) (SMP41260); De Novo Triacylglycerol Biosynthesis TG(i-21:0/i-13:0/13:0) (SMP41261); De Novo Triacylglycerol Biosynthesis TG(i-21:0/i-13:0/14:0) (SMP41262); De Novo Triacylglycerol Biosynthesis TG(i-21:0/i-13:0/15:0) (SMP41263); De Novo Triacylglycerol Biosynthesis TG(i-21:0/i-13:0/16:0) (SMP41264); De Novo Triacylglycerol Biosynthesis TG(i-21:0/i-13:0/17:0) (SMP41265); De Novo Triacylglycerol Biosynthesis TG(i-21:0/i-13:0/18:0) (SMP41266); De Novo Triacylglycerol Biosynthesis TG(i-21:0/i-13:0/19:0) (SMP41267); De Novo Triacylglycerol Biosynthesis TG(i-21:0/i-13:0/20:0) (SMP41268); De Novo Triacylglycerol Biosynthesis TG(i-21:0/i-13:0/21:0) (SMP41269); De Novo Triacylglycerol Biosynthesis TG(i-21:0/i-13:0/22:0) (SMP41270); De Novo Triacylglycerol Biosynthesis TG(i-21:0/i-13:0/8:0) (SMP41271); De Novo Triacylglycerol Biosynthesis TG(i-21:0/i-13:0/a-13:0) (SMP41272); De Novo Triacylglycerol Biosynthesis TG(i-21:0/i-13:0/a-15:0) (SMP41273); De Novo Triacylglycerol Biosynthesis TG(i-21:0/i-13:0/a-17:0) (SMP41274); De Novo Triacylglycerol Biosynthesis TG(i-21:0/i-13:0/a-21:0) (SMP41275); De Novo Triacylglycerol Biosynthesis TG(i-21:0/i-13:0/a-25:0) (SMP41276); De Novo Triacylglycerol Biosynthesis TG(i-21:0/i-13:0/i-12:0) (SMP41277); De Novo Triacylglycerol Biosynthesis TG(i-21:0/i-13:0/i-13:0) (SMP41278); De Novo Triacylglycerol Biosynthesis TG(i-21:0/i-13:0/i-14:0) (SMP41279); De Novo Triacylglycerol Biosynthesis TG(i-21:0/i-13:0/i-15:0) (SMP41280); De Novo Triacylglycerol Biosynthesis TG(i-21:0/i-13:0/i-16:0) (SMP41281); De Novo Triacylglycerol Biosynthesis TG(i-21:0/i-13:0/i-17:0) (SMP41282); De Novo Triacylglycerol Biosynthesis TG(i-21:0/i-13:0/i-18:0) (SMP41283); De Novo Triacylglycerol Biosynthesis TG(i-21:0/i-13:0/i-19:0) (SMP41284); De Novo Triacylglycerol Biosynthesis TG(i-21:0/i-13:0/i-20:0) (SMP41285); De Novo Triacylglycerol Biosynthesis TG(i-21:0/i-13:0/i-22:0) (SMP41286); De Novo Triacylglycerol Biosynthesis TG(i-21:0/i-13:0/i-24:0) (SMP41287); De Novo Triacylglycerol Biosynthesis TG(i-21:0/i-14:0/10:0) (SMP41288); De Novo Triacylglycerol Biosynthesis TG(i-21:0/i-14:0/12:0) (SMP41289); De Novo Triacylglycerol Biosynthesis TG(i-21:0/i-14:0/13:0) (SMP41290); De Novo Triacylglycerol Biosynthesis TG(i-21:0/i-14:0/14:0) (SMP41291); De Novo Triacylglycerol Biosynthesis TG(i-21:0/i-14:0/15:0) (SMP41292); De Novo Triacylglycerol Biosynthesis TG(i-21:0/i-14:0/16:0) (SMP41293); De Novo Triacylglycerol Biosynthesis TG(i-21:0/i-14:0/17:0) (SMP41294); De Novo Triacylglycerol Biosynthesis TG(i-21:0/i-14:0/18:0) (SMP41295); De Novo Triacylglycerol Biosynthesis TG(i-21:0/i-14:0/19:0) (SMP41296); De Novo Triacylglycerol Biosynthesis TG(i-21:0/i-14:0/20:0) (SMP41297); De Novo Triacylglycerol Biosynthesis TG(i-21:0/i-14:0/21:0) (SMP41298); De Novo Triacylglycerol Biosynthesis TG(i-21:0/i-14:0/22:0) (SMP41299); De Novo Triacylglycerol Biosynthesis TG(i-21:0/i-14:0/8:0) (SMP41300); De Novo Triacylglycerol Biosynthesis TG(i-21:0/i-14:0/a-13:0) (SMP41301); De Novo Triacylglycerol Biosynthesis TG(i-21:0/i-14:0/a-15:0) (SMP41302); De Novo Triacylglycerol Biosynthesis TG(i-21:0/i-14:0/a-17:0) (SMP41303); De Novo Triacylglycerol Biosynthesis TG(i-21:0/i-14:0/a-21:0) (SMP41304); De Novo Triacylglycerol Biosynthesis TG(i-21:0/i-14:0/a-25:0) (SMP41305); De Novo Triacylglycerol Biosynthesis TG(i-21:0/i-14:0/i-12:0) (SMP41306); De Novo Triacylglycerol Biosynthesis TG(i-21:0/i-14:0/i-13:0) (SMP41307); De Novo Triacylglycerol Biosynthesis TG(i-21:0/i-14:0/i-14:0) (SMP41308); De Novo Triacylglycerol Biosynthesis TG(i-21:0/i-14:0/i-15:0) (SMP41309); De Novo Triacylglycerol Biosynthesis TG(i-21:0/i-14:0/i-16:0) (SMP41310); De Novo Triacylglycerol Biosynthesis TG(i-21:0/i-14:0/i-17:0) (SMP41311); De Novo Triacylglycerol Biosynthesis TG(i-21:0/i-14:0/i-18:0) (SMP41312); De Novo Triacylglycerol Biosynthesis TG(i-21:0/i-14:0/i-19:0) (SMP41313); De Novo Triacylglycerol Biosynthesis TG(i-21:0/i-14:0/i-20:0) (SMP41314); De Novo Triacylglycerol Biosynthesis TG(i-21:0/i-14:0/i-22:0) (SMP41315); De Novo Triacylglycerol Biosynthesis TG(i-21:0/i-14:0/i-24:0) (SMP41316); De Novo Triacylglycerol Biosynthesis TG(i-21:0/i-15:0/10:0) (SMP41317); De Novo Triacylglycerol Biosynthesis TG(i-21:0/i-15:0/12:0) (SMP41318); De Novo Triacylglycerol Biosynthesis TG(i-21:0/i-15:0/13:0) (SMP41319); De Novo Triacylglycerol Biosynthesis TG(i-21:0/i-15:0/14:0) (SMP41320); De Novo Triacylglycerol Biosynthesis TG(i-21:0/i-15:0/15:0) (SMP41321); De Novo Triacylglycerol Biosynthesis TG(i-21:0/i-15:0/16:0) (SMP41322); De Novo Triacylglycerol Biosynthesis TG(i-21:0/i-15:0/17:0) (SMP41323); De Novo Triacylglycerol Biosynthesis TG(i-21:0/i-15:0/18:0) (SMP41324); De Novo Triacylglycerol Biosynthesis TG(i-21:0/i-15:0/19:0) (SMP41325); De Novo Triacylglycerol Biosynthesis TG(i-21:0/i-15:0/20:0) (SMP41326); De Novo Triacylglycerol Biosynthesis TG(i-21:0/i-15:0/21:0) (SMP41327); De Novo Triacylglycerol Biosynthesis TG(i-21:0/i-15:0/22:0) (SMP41328); De Novo Triacylglycerol Biosynthesis TG(i-21:0/i-15:0/8:0) (SMP41329); De Novo Triacylglycerol Biosynthesis TG(i-21:0/i-15:0/a-13:0) (SMP41330); De Novo Triacylglycerol Biosynthesis TG(i-21:0/i-15:0/a-15:0) (SMP41331); De Novo Triacylglycerol Biosynthesis TG(i-21:0/i-15:0/a-17:0) (SMP41332); De Novo Triacylglycerol Biosynthesis TG(i-21:0/i-15:0/a-21:0) (SMP41333); De Novo Triacylglycerol Biosynthesis TG(i-21:0/i-15:0/a-25:0) (SMP41334); De Novo Triacylglycerol Biosynthesis TG(i-21:0/i-15:0/i-12:0) (SMP41335); De Novo Triacylglycerol Biosynthesis TG(i-21:0/i-15:0/i-13:0) (SMP41336); De Novo Triacylglycerol Biosynthesis TG(i-21:0/i-15:0/i-14:0) (SMP41337); De Novo Triacylglycerol Biosynthesis TG(i-21:0/i-15:0/i-15:0) (SMP41338); De Novo Triacylglycerol Biosynthesis TG(i-21:0/i-15:0/i-16:0) (SMP41339); De Novo Triacylglycerol Biosynthesis TG(i-21:0/i-15:0/i-17:0) (SMP41340); De Novo Triacylglycerol Biosynthesis TG(i-21:0/i-15:0/i-18:0) (SMP41341); De Novo Triacylglycerol Biosynthesis TG(i-21:0/i-15:0/i-19:0) (SMP41342); De Novo Triacylglycerol Biosynthesis TG(i-21:0/i-15:0/i-20:0) (SMP41343); De Novo Triacylglycerol Biosynthesis TG(i-21:0/i-15:0/i-22:0) (SMP41344); De Novo Triacylglycerol Biosynthesis TG(i-21:0/i-15:0/i-24:0) (SMP41345); De Novo Triacylglycerol Biosynthesis TG(i-21:0/i-16:0/10:0) (SMP41346); De Novo Triacylglycerol Biosynthesis TG(i-21:0/i-16:0/12:0) (SMP41347); De Novo Triacylglycerol Biosynthesis TG(i-21:0/i-16:0/13:0) (SMP41348); De Novo Triacylglycerol Biosynthesis TG(i-21:0/i-16:0/14:0) (SMP41349); De Novo Triacylglycerol Biosynthesis TG(i-21:0/i-16:0/15:0) (SMP41350); De Novo Triacylglycerol Biosynthesis TG(i-21:0/i-16:0/16:0) (SMP41351); De Novo Triacylglycerol Biosynthesis TG(i-21:0/i-16:0/17:0) (SMP41352); De Novo Triacylglycerol Biosynthesis TG(i-21:0/i-16:0/18:0) (SMP41353); De Novo Triacylglycerol Biosynthesis TG(i-21:0/i-16:0/19:0) (SMP41354); De Novo Triacylglycerol Biosynthesis TG(i-21:0/i-16:0/20:0) (SMP41355); De Novo Triacylglycerol Biosynthesis TG(i-21:0/i-16:0/21:0) (SMP41356); De Novo Triacylglycerol Biosynthesis TG(i-21:0/i-16:0/22:0) (SMP41357); De Novo Triacylglycerol Biosynthesis TG(i-21:0/i-16:0/8:0) (SMP41358); De Novo Triacylglycerol Biosynthesis TG(i-21:0/i-16:0/a-13:0) (SMP41359); De Novo Triacylglycerol Biosynthesis TG(i-21:0/i-16:0/a-15:0) (SMP41360); De Novo Triacylglycerol Biosynthesis TG(i-21:0/i-16:0/a-17:0) (SMP41361); De Novo Triacylglycerol Biosynthesis TG(i-21:0/i-16:0/a-21:0) (SMP41362); De Novo Triacylglycerol Biosynthesis TG(i-21:0/i-16:0/a-25:0) (SMP41363); De Novo Triacylglycerol Biosynthesis TG(i-21:0/i-16:0/i-12:0) (SMP41364); De Novo Triacylglycerol Biosynthesis TG(i-21:0/i-16:0/i-13:0) (SMP41365); De Novo Triacylglycerol Biosynthesis TG(i-21:0/i-16:0/i-14:0) (SMP41366); De Novo Triacylglycerol Biosynthesis TG(i-21:0/i-16:0/i-15:0) (SMP41367); De Novo Triacylglycerol Biosynthesis TG(i-21:0/i-16:0/i-16:0) (SMP41368); De Novo Triacylglycerol Biosynthesis TG(i-21:0/i-16:0/i-17:0) (SMP41369); De Novo Triacylglycerol Biosynthesis TG(i-21:0/i-16:0/i-18:0) (SMP41370); De Novo Triacylglycerol Biosynthesis TG(i-21:0/i-16:0/i-19:0) (SMP41371); De Novo Triacylglycerol Biosynthesis TG(i-21:0/i-16:0/i-20:0) (SMP41372); De Novo Triacylglycerol Biosynthesis TG(i-21:0/i-16:0/i-22:0) (SMP41373); De Novo Triacylglycerol Biosynthesis TG(i-21:0/i-16:0/i-24:0) (SMP41374); De Novo Triacylglycerol Biosynthesis TG(i-21:0/i-17:0/10:0) (SMP41375); De Novo Triacylglycerol Biosynthesis TG(i-21:0/i-17:0/12:0) (SMP41376); De Novo Triacylglycerol Biosynthesis TG(i-21:0/i-17:0/13:0) (SMP41377); De Novo Triacylglycerol Biosynthesis TG(i-21:0/i-17:0/14:0) (SMP41378); De Novo Triacylglycerol Biosynthesis TG(i-21:0/i-17:0/15:0) (SMP41379); De Novo Triacylglycerol Biosynthesis TG(i-21:0/i-17:0/16:0) (SMP41380); De Novo Triacylglycerol Biosynthesis TG(i-21:0/i-17:0/17:0) (SMP41381); De Novo Triacylglycerol Biosynthesis TG(i-21:0/i-17:0/18:0) (SMP41382); De Novo Triacylglycerol Biosynthesis TG(i-21:0/i-17:0/19:0) (SMP41383); De Novo Triacylglycerol Biosynthesis TG(i-21:0/i-17:0/20:0) (SMP41384); De Novo Triacylglycerol Biosynthesis TG(i-21:0/i-17:0/21:0) (SMP41385); De Novo Triacylglycerol Biosynthesis TG(i-21:0/i-17:0/22:0) (SMP41386); De Novo Triacylglycerol Biosynthesis TG(i-21:0/i-17:0/8:0) (SMP41387); De Novo Triacylglycerol Biosynthesis TG(i-21:0/i-17:0/a-13:0) (SMP41388); De Novo Triacylglycerol Biosynthesis TG(i-21:0/i-17:0/a-15:0) (SMP41389); De Novo Triacylglycerol Biosynthesis TG(i-21:0/i-17:0/a-17:0) (SMP41390); De Novo Triacylglycerol Biosynthesis TG(i-21:0/i-17:0/a-21:0) (SMP41391); De Novo Triacylglycerol Biosynthesis TG(i-21:0/i-17:0/a-25:0) (SMP41392); De Novo Triacylglycerol Biosynthesis TG(i-21:0/i-17:0/i-12:0) (SMP41393); De Novo Triacylglycerol Biosynthesis TG(i-21:0/i-17:0/i-13:0) (SMP41394); De Novo Triacylglycerol Biosynthesis TG(i-21:0/i-17:0/i-14:0) (SMP41395); De Novo Triacylglycerol Biosynthesis TG(i-21:0/i-17:0/i-15:0) (SMP41396); De Novo Triacylglycerol Biosynthesis TG(i-21:0/i-17:0/i-16:0) (SMP41397); De Novo Triacylglycerol Biosynthesis TG(i-21:0/i-17:0/i-17:0) (SMP41398); De Novo Triacylglycerol Biosynthesis TG(i-21:0/i-17:0/i-18:0) (SMP41399); De Novo Triacylglycerol Biosynthesis TG(i-21:0/i-17:0/i-19:0) (SMP41400); De Novo Triacylglycerol Biosynthesis TG(i-21:0/i-17:0/i-20:0) (SMP41401); De Novo Triacylglycerol Biosynthesis TG(i-21:0/i-17:0/i-22:0) (SMP41402); De Novo Triacylglycerol Biosynthesis TG(i-21:0/i-17:0/i-24:0) (SMP41403); De Novo Triacylglycerol Biosynthesis TG(i-21:0/i-18:0/10:0) (SMP41404); De Novo Triacylglycerol Biosynthesis TG(i-21:0/i-18:0/12:0) (SMP41405)

Protein: Glycerol-3-phosphate acyltransferase 1, mitochondrial (gene GPAM, UniProt Q9HCL2, HMDBP00838, locus 10q25.2); also called GPAT-1 (part 156 of 163)